AGORA2 Aeromonas hydrophila 187: Zeatin biosynthesis
Organism: Aeromonas hydrophila 187
3 reactions and 5 genes.

1. 2-Isopentenyl-diphosphate:ATP delta2-isopentenyltransferase (2IPDPIPT)
   ATP + Dimethylallyl diphosphate + proton <=> Isopentenyladenosine-5-triphosphate + Diphosphate  (cytosol)
   Genes: WP_005298140.1 or F880_RS0121755

2. O-Acetyl-L-serine acetate-lyase (adding N6-substituted adenine) (ASAL)
   O-Acetyl-L-serine + trans-Zeatin <=> Acetate + proton + Lupinate  (cytosol)
   Genes: WP_005303029.1 or WP_005302620.1 or WP_017781371.1

3. 2-Isopentenyl-diphosphate:ADP delta2-isopentenyltransferase (IPDPIPT)
   ADP + Dimethylallyl diphosphate + proton <=> Isopnetenyladenosine-5-diphosphate + Diphosphate  (cytosol)
   Genes: WP_005298140.1 or F880_RS0121755

Genes: WP_005298140.1, F880_RS0121755, WP_005303029.1, WP_005302620.1, WP_017781371.1